Path2Models BMID000000140803: Peptidoglycan biosynthesis
Organism: Saprospira grandis (strain Lewin)
14 reactions and 10 genes.
The model assigns no subsystems; reactions are grouped by the KEGG pathway of their KEGG reaction, so a group may be only a fragment of its pathway. Arrows are two-way because the pipeline did not curate directions.

1. UDP-N-acetylmuramoyl-L-alanyl-D-glutamyl-meso-2,6-diaminoheptanedioate:D-alanyl-D-alanine ligase(ADP-forming) (MNXR5251_i), EC 6.3.2.10, 6.3.2.15
   H(+) + UDP-N-acetylmuramoyl-L-alanyl-D-glutamyl-6-carboxy-L-lysyl-D-alanyl-D-alanine + ADP + phosphate <=> UDP-N-acetylmuramoyl-L-alanyl-D-gamma-glutamyl-meso-2,6-diaminoheptanedioate(4-) + ATP + D-alanyl-D-alanine  (intracellular)
   Genes: SGRA_2760

2. D-alanine:D-alanine ligase (ADP-forming) (MNXR614_i), EC 6.3.2.4
   H(+) + D-alanyl-D-alanine + ADP + phosphate <=> 2 D-alanine zwitterion + ATP  (intracellular)
   Genes: SGRA_1099

3. UDP-N-acetylmuramoyl-L-alanyl-D-glutamyl-L-lysine:alanyl-D-alanine ligase (ADP-forming) (MNXR56012_i), EC 6.3.2.10
   H(+) + ADP + UDP-N-acetyl-alpha-D-muramoyl-L-alanyl-gamma-D-glutamyl-L-lysyl-D-alanyl-D-alanine + phosphate <=> ATP + D-alanyl-D-alanine + UDP-N-acetylmuramoyl-L-alanyl-D-gamma-glutamyl-L-lysine(3-)  (intracellular)
   Genes: SGRA_2760

4. UDP-N-acetylmuramoyl-L-alanyl-D-glutamate:(L)-meso-2,6-diaminoheptanedioate gamma-ligase (ADP-forming) (MNXR5186_i), EC 6.3.2.13
   H(+) + UDP-N-acetylmuramoyl-L-alanyl-D-gamma-glutamyl-meso-2,6-diaminoheptanedioate(4-) + ADP + phosphate <=> ATP + meso-2,6-diaminopimelic acid dizwitterion + UDP-N-acetylmuramoyl-L-alanyl-D-glutamate(4-)  (intracellular)
   Genes: SGRA_0878

5. UDP-N-acetylmuramoyl-L-alanine:D-glutamate ligase(ADP-forming) (MNXR5205_i), EC 6.3.2.9
   H(+) + ADP + phosphate + UDP-N-acetylmuramoyl-L-alanyl-D-glutamate(4-) <=> UDP-N-acetylmuramoyl-L-alaninate(3-) + ATP + D-glutamate  (intracellular)
   Genes: SGRA_0881

6. UDP-N-acetylmuramate:L-alanine ligase (ADP-forming) (MNXR55986_i), EC 6.3.2.8
   H(+) + UDP-N-acetylmuramoyl-L-alaninate(3-) + ADP + phosphate <=> ATP + L-alanine zwitterion + UDP-N-acetyl-alpha-D-muramate  (intracellular)
   Genes: SGRA_0885

7. UDP-N-acetylmuramate:NADP+ oxidoreductase (MNXR56251_i), EC 1.1.1.158
   H(+) + NADH(2-) + UDP-N-acetyl-3-O-(1-carboxylatovinyl)-alpha-D-glucosamine <=> UDP-N-acetyl-alpha-D-muramate + NAD(+)  (intracellular)
   Genes: SGRA_2165

8. UDP-N-acetylmuramate:NADP+ oxidoreductase (MNXR55988_i), EC 1.1.1.158
   H(+) + UDP-N-acetyl-3-O-(1-carboxylatovinyl)-alpha-D-glucosamine + NADPH <=> NADP(+) + UDP-N-acetyl-alpha-D-muramate  (intracellular)
   Genes: SGRA_2165

9. undecaprenyl-diphosphate phosphohydrolase (MNXR56541_i), EC 3.6.1.27
   H2O + Undecaprenyl diphosphate <=> H(+) + ditrans,octacis-undecaprenyl phosphate + phosphate  (intracellular)
   Genes: SGRA_3334

10. UDPMurAc(oyl-L-Ala-D-gamma-Glu-L-Lys-D-Ala-D-Ala):undecaprenyl-phosphate phospho-N-acetylmuramoyl-pentapeptide-transferase (MNXR59903_i), EC 2.7.8.13
   undecaprenyldiphosphonato-N-acetylmuramoyl-L-alanyl-D-gamma-glutamyl-L-lysyl-D-alanyl-D-alanine + UMP(2-) <=> UDP-N-acetyl-alpha-D-muramoyl-L-alanyl-gamma-D-glutamyl-L-lysyl-D-alanyl-D-alanine + ditrans,octacis-undecaprenyl phosphate  (intracellular)
   Genes: SGRA_0880

11. UDP-N-acetylmuramoyl-L-alanyl-gamma-D-glutamyl-meso-2,6-diaminopimeloyl-D-alanyl-D-alanine:undecaprenyl-phosphate phospho-N-acetylmuramoyl-pentapeptide-transferase (MNXR36199_i), EC 2.7.8.13
   UDP-N-acetylmuramoyl-L-alanyl-D-glutamyl-6-carboxy-L-lysyl-D-alanyl-D-alanine + ditrans,octacis-undecaprenyl phosphate <=> N-acetylmuramoyl-L-alanyl-D-glutamyl-meso-2,6-diaminopimelyl-D-alanyl-D-alanine-diphosphoundecaprenol + UMP(2-)  (intracellular)
   Genes: SGRA_0880

12. UDP-N-acetyl-D-glucosamine:undecaprenyl-diphospho-N-acetylmuramoyl-L-alanyl-gamma-D-glutamyl-meso-2,6-diaminopimeloyl-D-alanyl-D-alanine 4-beta-N-acetylglucosaminlytransferase (MNXR55985_i), EC 2.4.1.227
   H(+) + N-acetylmuramoyl-L-alanyl-D-glutamyl-meso-2,6-diaminopimelyl-D-alanyl-D-alanine-diphosphoundecaprenyl-N-acetylglucosamine + UDP <=> N-acetylmuramoyl-L-alanyl-D-glutamyl-meso-2,6-diaminopimelyl-D-alanyl-D-alanine-diphosphoundecaprenol + UDP-N-acetyl-alpha-D-glucosamine(2-)  (intracellular)
   Genes: SGRA_0883

13. Phosphoenolpyruvate:UDP-N-acetyl-D-glucosamine 1-carboxyvinyl-transferase (MNXR55980_i), EC 2.5.1.7
   UDP-N-acetyl-alpha-D-glucosamine(2-) + phosphoenolpyruvate <=> UDP-N-acetyl-3-O-(1-carboxylatovinyl)-alpha-D-glucosamine + phosphate  (intracellular)
   Genes: SGRA_3567

14. UDP-N-acetyl-D-glucosamine:N-acetyl-alpha-D-muramyl(oyl-L-Ala-gamma-D-Glu-L-Lys-D-Ala-D-Ala)-diphosphoundecaprenol 4-beta-N-acetylglucosaminlytransferase (MNXR55984_i), EC 2.4.1.227
   H(+) + undecaprenyldiphosphonato-N-acetyl-(N-acetylglucosaminyl)muramoyl-L-alanyl-gamma-D-glutamyl-L-lysyl-D-alanyl-D-alanine + UDP <=> undecaprenyldiphosphonato-N-acetylmuramoyl-L-alanyl-D-gamma-glutamyl-L-lysyl-D-alanyl-D-alanine + UDP-N-acetyl-alpha-D-glucosamine(2-)  (intracellular)
   Genes: SGRA_0883